RAW264_7 copy (mabouelkheirdepauw/testxml): Propanoate Metabolism
Organism: Mus musculus
4 reactions and 8 genes.

reaction | equation | compartment | EC | gene rule | PMID
2HBO: 2 HydroxybutyrateNAD oxidoreductase | 2-Hydroxybutyrate + NAD+ <=> 2-Oxobutanoate + H+ + NADH | cytoplasm | 1.1.1.27 | (Ldhal6b) or (Ldhc) or (Uevld) or (Ldhb and Ldha) or (Ldha) or (S0001) or (Ldhb) or (Ldhc) | -
AACOAT: Acetoacetyl-CoA:acetate CoA-transferase | Acetoacetate + ATP + CoA <=> Acetoacetyl-CoA + AMP + Diphosphate | cytoplasm | 6.2.1.16 | Aacs | -
ADCim: Acetoacetate decarboxylation (irreversible), mitochondrial | Acetoacetate + H+ => Acetone + CO2 | mitochondrion | 4.1.1.4 | - | -
MMSAD3m: Methylmalonate-semialdehyde dehydrogenase (acylating) | CoA + Malonate semialdehyde + NAD+ => Acetyl-CoA + CO2 + NADH | mitochondrion | 1.2.1, 1.2.1.18, 1.2.1.27 | Aldh6a1 | -

Genes: Ldhal6b, Ldhc, Uevld, Ldhb, Ldha, S0001, Aacs, Aldh6a1